Cardiolipin Biosynthesis CL(22:6(4Z,7Z,10Z,13Z,16Z,19Z)/18:2(9Z,12Z)/14:0/20:2(11Z,14Z)) (SMP0325639)

Organism: Mus musculus
Category: Metabolite Pathway / Metabolic

Summary
Cardiolipin (CL) is an important component of the inner mitochondrial membrane where it constitutes about 20% of the total lipid composition. It is essential for the optimal function of numerous enzymes that are involved in mitochondrial energy metabolism (Wikipedia). Cardiolipin biosynthesis occurs mainly in the mitochondria, but there also exists an alternative synthesis route for CDP-diacylglycerol that takes place in the endoplasmic reticulum. This second route may supplement this pathway. All membrane-localized enzymes are coloured dark green in the image. First, dihydroxyacetone phosphate (or glycerone phosphate) from glycolysis is used by the cytosolic enzyme glycerol-3-phosphate dehydrogenase [NAD(+)] to synthesize sn-glycerol 3-phosphate. Second, the mitochondrial outer membrane enzyme glycerol-3-phosphate acyltransferase esterifies an acyl-group to the sn-1 position of sn-glycerol 3-phosphate to form 1-acyl-sn-glycerol 3-phosphate (lysophosphatidic acid or LPA). Third, the enzyme 1-acyl-sn-glycerol-3-phosphate acyltransferase converts LPA into phosphatidic acid (PA or 1,2-diacyl-sn-glycerol 3-phosphate) by esterifying an acyl-group to the sn-2 position of the glycerol backbone. PA is then transferred to the inner mitochondrial membrane to continue cardiolipin synthesis. Fourth, magnesium-dependent phosphatidate cytidylyltransferase catalyzes the conversion of PA into CDP-diacylglycerol. Fifth, CDP-diacylglycerol--glycerol-3-phosphate 3-phosphatidyltransferase synthesizes phosphatidylglycerophosphate (PGP). Sixth, phosphatidylglycerophosphatase and protein-tyrosine phosphatase dephosphorylates PGP to form phosphatidylglycerol (PG). Last, cardiolipin synthase catalyzes the synthesis of cardiolipin by transferring a phosphatidyl group from a second CDP-diacylglycerol to PG. It requires a divalent metal cation cofactor.

Proteins
Glycerol-3-phosphate dehydrogenase [NAD(+)], cytoplasmic (Gpd1, P13707); Glycerol-3-phosphate dehydrogenase [NAD(+)], cytoplasmic (Gpd1, Q5DTS5); 1-Acyl-sn-glycerol-3-phosphate acyltransferase epsilon (Agpat5, Q9D1E8); 1-acyl-sn-glycerol-3-phosphate acyltransferase epsilon (Agpat5, Q8CGN6); Phosphatidate cytidylyltransferase 2 (Cds2, Q99L43); Phosphatidate cytidylyltransferase 2 (Cds2, Q6NSU1); CDP-diacylglycerol--glycerol-3-phosphate 3-phosphatidyltransferase, mitochondrial (Pgs1, Q8BHF7); CDP-diacylglycerol--glycerol-3-phosphate 3-phosphatidyltransferase, mitochondrial (Pgs1, Q8R4R7); Phosphatidylglycerophosphatase and protein-tyrosine phosphatase 1 (Ptpmt1, Q66GT5); Phosphatidylglycerophosphatase and protein-tyrosine phosphatase 1 (Ptpmt1, Q9D622); Glycerol-3-phosphate acyltransferase; Cardiolipin synthase

Genes in the diagram
Gpam, Crls1

Metabolites
CDP-DG(22:6(4Z,7Z,10Z,13Z,16Z,19Z)/18:2(9Z,12Z)); Coenzyme A; Cytidine monophosphate; Cytidine triphosphate; Dihydroxyacetone phosphate; Docosahexaenoyl-CoA; Glycerol 3-phosphate; Hydrogen Ion; Linoleoyl-CoA; LysoPA(22:6(4Z,7Z,10Z,13Z,16Z,19Z)/0:0); NAD; NADH; PA(22:6(4Z,7Z,10Z,13Z,16Z,19Z)/18:2(9Z,12Z)); PG(16:0/16:0); PGP(22:6(4Z,7Z,10Z,13Z,16Z,19Z)/18:2(9Z,12Z)); Phosphate; Pyrophosphate; Water

Reactions among these elements
1. Dihydroxyacetone phosphate + NADH => Glycerol 3-phosphate + NAD; catalyst: Glycerol-3-phosphate dehydrogenase [NAD(+)], cytoplasmic (Gpd1)
2. Docosahexaenoyl-CoA + Glycerol 3-phosphate => Coenzyme A + LysoPA(22:6(4Z,7Z,10Z,13Z,16Z,19Z)/0:0); catalyst: Glycerol-3-phosphate acyltransferase (Gpam)
3. LysoPA(22:6(4Z,7Z,10Z,13Z,16Z,19Z)/0:0) + Linoleoyl-CoA => PA(22:6(4Z,7Z,10Z,13Z,16Z,19Z)/18:2(9Z,12Z)) + Coenzyme A; catalyst: 1-Acyl-sn-glycerol-3-phosphate acyltransferase epsilon (Agpat5)
4. Cytidine triphosphate + PA(22:6(4Z,7Z,10Z,13Z,16Z,19Z)/18:2(9Z,12Z)) => Pyrophosphate + CDP-DG(22:6(4Z,7Z,10Z,13Z,16Z,19Z)/18:2(9Z,12Z)); catalyst: Phosphatidate cytidylyltransferase 2 (Cds2)
5. CDP-DG(22:6(4Z,7Z,10Z,13Z,16Z,19Z)/18:2(9Z,12Z)) + Glycerol 3-phosphate => PGP(22:6(4Z,7Z,10Z,13Z,16Z,19Z)/18:2(9Z,12Z)) + Cytidine monophosphate; catalyst: CDP-diacylglycerol--glycerol-3-phosphate 3-phosphatidyltransferase, mitochondrial (Pgs1)

References
PMID 3027100, PMID 3755721, PMID 3015943, PMID 1721057, PMID 16682971, PMID 16141072